One carbon pool by folate in an organism or community that the file does not name
Subsystem of BR_RA_Cellulose (itsamit/BovineGut), a genome-scale metabolic model of an organism or community that the file does not name. It holds 20 reactions and 14 genes.
The model file names no subsystems; reactions are grouped by the subsystem or pathway that their identifiers have in BiGG, VMH, KEGG or MetaCyc, so a group may be only a fragment of its pathway.

1. 5-methyltetrahydrofolate:NADP+ oxidoreductase, EC 1.5.1.20
   5-Methyltetrahydrofolate + NADP <=> 5-10-Methylenetetrahydrofolate + NADPH + H+  (c0br)
   Genes: fig|6666666.1104739.peg.234

2. 5,10-methylenetetrahydrofolate:NADP+ oxidoreductase, EC 1.5.1.5
   NADP + 5-10-Methylenetetrahydrofolate <=> 5-10-Methenyltetrahydrofolate + NADPH  (c0br)
   Genes: (fig|6666666.1104739.peg.141) and (fig|6666666.1104739.peg.141)

3. 5,10-Methenyltetrahydrofolate 5-hydrolase(decyclizing), EC 3.5.4.9
   H2O + 5-10-Methenyltetrahydrofolate <=> H+ + 10-Formyltetrahydrofolate  (c0br)
   Genes: fig|6666666.1104739.peg.1017 or ((fig|6666666.1104739.peg.141) and (fig|6666666.1104739.peg.141))

4. Formate:tetrahydrofolate ligase (ADP-forming), EC 6.3.4.3
   ATP + Formate + Tetrahydrofolate <=> ADP + Phosphate + 10-Formyltetrahydrofolate  (c0br)
   Genes: fig|6666666.1104739.peg.1017

5. 5-methyltetrahydrofolate:NAD+ oxidoreductase, EC 1.5.1.20
   NAD + 5-Methyltetrahydrofolate <=> NADH + H+ + 5-10-Methylenetetrahydrofolate  (c0br)
   Genes: fig|6666666.1104739.peg.234

6. 5-Formyltetrahydrofolate:L-glutamate N-formiminotransferase, EC 2.1.2.5
   5-Formyltetrahydrofolate + L-Glutamate <=> N-Formyl-L-glutamate + H+ + Tetrahydrofolate  (c0br)
   Genes: fig|6666666.1104739.peg.807

7. 5,6,7,8-Tetrahydrofolate:NADP+ oxidoreductase, EC 1.5.1.3
   NADP + Tetrahydrofolate <=> NADPH + H+ + Dihydrofolate  (c0br)
   Genes: fig|6666666.1104739.peg.876

8. Dihydrofolate:NADP+ oxidoreductase, EC 1.5.1.3
   Dihydrofolate + NADP <=> Folate + NADPH + H+  (c0br)
   Genes: fig|6666666.1104739.peg.876

9. 5-Formyltetrahydrofolate cyclo-ligase (ADP-forming), EC 6.3.3.2
   ATP + 5-Formyltetrahydrofolate => ADP + Phosphate + 5-10-Methenyltetrahydrofolate  (c0br)
   Genes: fig|6666666.1104739.peg.976

10. 5-methyltetrahydrofolate:NADP+ oxidoreductase, EC 1.5.1.20
   NADP + 5-Methyltetrahydrofolate <=> NADPH + 5-10-Methylenetetrahydrofolate + H+  (c0ra)
   Genes: fig|6666666.1104744.peg.2633 or fig|6666666.1104744.peg.3014

11. 5,10-methylenetetrahydrofolate:NADP+ oxidoreductase, EC 1.5.1.5
   NADP + 5-10-Methylenetetrahydrofolate <=> 5-10-Methenyltetrahydrofolate + NADPH  (c0ra)
   Genes: (fig|6666666.1104744.peg.3470) and (fig|6666666.1104744.peg.3470)

12. 5,10-Methenyltetrahydrofolate 5-hydrolase(decyclizing), EC 3.5.4.9
   H2O + 5-10-Methenyltetrahydrofolate <=> H+ + 10-Formyltetrahydrofolate  (c0ra)
   Genes: fig|6666666.1104744.peg.2400 or ((fig|6666666.1104744.peg.3470) and (fig|6666666.1104744.peg.3470))

13. Formate:tetrahydrofolate ligase (ADP-forming), EC 6.3.4.3
   ATP + Formate + Tetrahydrofolate <=> ADP + Phosphate + 10-Formyltetrahydrofolate  (c0ra)
   Genes: fig|6666666.1104744.peg.2400

14. rxn03005, EC 2.1.2.2
   N-Formyl-GAR + 2 H+ + Tetrahydrofolate <=> GAR + H2O + 5-10-Methenyltetrahydrofolate  (c0ra)
   Genes: fig|6666666.1104744.peg.285

15. S Aminomethyldihydrolipoylprotein 6S tetrahydrofolate aminomethyltransferase ammonia forming, EC 2.1.2.10
   H2O + 5-10-Methenyltetrahydrofolate <=> H+ + 5-Formyltetrahydrofolate  (c0ra)
   Genes: fig|6666666.1104744.peg.285

16. 5-Formyltetrahydrofolate:L-glutamate N-formiminotransferase, EC 2.1.2.5
   5-Formyltetrahydrofolate + L-Glutamate <=> H+ + Tetrahydrofolate + N-Formyl-L-glutamate  (c0ra)
   Genes: fig|6666666.1104744.peg.1967

17. 5,6,7,8-Tetrahydrofolate:NADP+ oxidoreductase, EC 1.5.1.3
   NADP + Tetrahydrofolate <=> NADPH + H+ + Dihydrofolate  (c0ra)
   Genes: fig|6666666.1104744.peg.2085

18. Dihydrofolate:NADP+ oxidoreductase, EC 1.5.1.3
   NADP + Dihydrofolate <=> Folate + NADPH + H+  (c0ra)
   Genes: fig|6666666.1104744.peg.2085

19. 5-Formyltetrahydrofolate cyclo-ligase (ADP-forming), EC 6.3.3.2
   ATP + 5-Formyltetrahydrofolate => ADP + Phosphate + 5-10-Methenyltetrahydrofolate  (c0ra)
   Genes: fig|6666666.1104744.peg.2116

20. 5-methyltetrahydrofolate:NAD+ oxidoreductase, EC 1.5.1.20
   NAD + 5-Methyltetrahydrofolate <=> NADH + H+ + 5-10-Methylenetetrahydrofolate  (c0ra)
   Genes: fig|6666666.1104744.peg.2633 or fig|6666666.1104744.peg.3014

Genes: fig|6666666.1104739.peg.234, fig|6666666.1104739.peg.141, fig|6666666.1104739.peg.807, fig|6666666.1104739.peg.1017, fig|6666666.1104739.peg.976, fig|6666666.1104739.peg.876, fig|6666666.1104744.peg.2633, fig|6666666.1104744.peg.3014, fig|6666666.1104744.peg.3470, fig|6666666.1104744.peg.1967, fig|6666666.1104744.peg.2400, fig|6666666.1104744.peg.2116, fig|6666666.1104744.peg.285, fig|6666666.1104744.peg.2085